One subsystem of Path2Models BMID000000140972, a genome-scale metabolic model of Cupriavidus necator (strain ATCC 43291 / DSM 13513 / N-1): 28 reactions and 63 genes.
The model assigns no subsystems; reactions are grouped by the KEGG pathway of their KEGG reaction, so a group may be only a fragment of its pathway. Arrows are two-way because the pipeline did not curate directions.

1. L-Glutamate:ammonia ligase (ADP-forming), EC 6.3.1.2
   H(+) + L-glutamine zwitterion + ADP + phosphate ⇌ NH4(+) + ATP + L-glutamate  (intracellular)
   Genes: CNE_RS10920 or glnA or CNE_RS09200 or MetaCyc_GH0Z_2245_MONOMER or MetaCyc_GH0Z_4262_MONOMER

2. L-Glutamate:NADP+ oxidoreductase (transaminating), EC 1.4.1.13
   H(+) + 2-oxoglutarate + L-glutamine zwitterion + NADPH ⇌ NADP(+) + 2 L-glutamate  (intracellular)
   Genes: CNE_RS16475 or CNE_RS16480 or CNE_RS02425 or CNE_RS06720 or gdhA or CNE_RS30500 or CNE_RS34580 or CNE_RS34880 or asnB or MetaCyc_GH0Z_3371_MONOMER

3. L-glutamate:NAD+ oxidoreductase (transaminating), EC 1.4.1.14
   H(+) + NADH(2-) + 2-oxoglutarate + L-glutamine zwitterion ⇌ NAD(+) + 2 L-glutamate  (intracellular)
   Genes: CNE_RS16475 or CNE_RS16480 or CNE_RS02425 or CNE_RS06720 or gdhA or CNE_RS30500 or CNE_RS34580 or CNE_RS34880 or asnB

4. L-glutamate:NAD+ oxidoreductase (deaminating), EC 1.4.1.2, 1.4.1.3, 1.4.1.4
   H2O + NAD(+) + L-glutamate ⇌ H(+) + NADH(2-) + NH4(+) + 2-oxoglutarate  (intracellular)
   Genes: CNE_RS06720 or CNE_RS02425 or gdhA or CNE_RS16475 or CNE_RS16480 or CNE_RS30500 or CNE_RS34580 or CNE_RS34880 or MetaCyc_GH0Z_1380_MONOMER

5. L-Glutamate:NADP+ oxidoreductase (deaminating), EC 1.4.1.13, 1.4.1.2, 1.4.1.3, 1.4.1.4
   H2O + NADP(+) + L-glutamate ⇌ H(+) + NH4(+) + 2-oxoglutarate + NADPH  (intracellular)
   Genes: CNE_RS02425 or gdhA or CNE_RS06720 or CNE_RS16475 or CNE_RS16480 or CNE_RS30500 or CNE_RS34580 or CNE_RS34880 or MetaCyc_GH0Z_3371_MONOMER or MetaCyc_GH0Z_5592_MONOMER or MetaCyc_GH0Z_493_MONOMER

6. L-glutamate:ferredoxin oxidoreductase (transaminating), EC 1.4.7.1
   2 H(+) + 2 reduced ferredoxin + 2-oxoglutarate + L-glutamine zwitterion ⇌ 2 oxidized ferredoxin + 2 L-glutamate  (intracellular)
   Genes: MetaCyc_GH0Z_3372_MONOMER

7. nitrite:ferredoxin oxidoreductase, EC 1.7.7.2
   nitrite + 2 oxidized ferredoxin + H2O ⇌ 2 reduced ferredoxin + nitrate  (intracellular)
   Genes: CNE_RS21640 or CNE_RS21910 or napA or CNE_RS28975 or narH or narJ or narI

8. Ammonia:ferredoxin oxidoreductase, EC 1.7.7.1
   7 H(+) + nitrite + 6 reduced ferredoxin ⇌ NH4(+) + 6 oxidized ferredoxin + 2 H2O  (intracellular)
   Genes: CNE_RS21645 or nirD or nirB

9. ammonia:NAD+ oxidoreductase, EC 1.7.1.10, 1.7.99.1
   2 H(+) + NADH(2-) + hydroxylamine ⇌ NH4(+) + H2O + NAD(+)  (intracellular)
   Genes: CNE_RS29035 or CNE_RS29070

10. NIRBD-RXN.c, EC 1.6.6.-, 1.7.1.4
   5 H(+) + 3 NADH(2-) + nitrite ⇌ NH4(+) + 2 H2O + 3 NAD(+)  (intracellular)
   Genes: CNE_RS21645 or nirD or nirB

11. nitrite:NAD+ oxidoreductase, EC 1.17.3.2, 1.7.1.1, 1.7.1.2
   H(+) + NADH(2-) + nitrate ⇌ nitrite + H2O + NAD(+)  (intracellular)
   Genes: CNE_RS21640 or CNE_RS21910 or napA or CNE_RS28975 or narH or narJ or narI

12. nitrous-oxide:NAD+ oxidoreductase, EC 1.7.1.14, 1.7.2.5, 1.7.99.7
   H2O + dinitrogen oxide + NAD(+) ⇌ H(+) + NADH(2-) + 2 nitric oxide  (intracellular)
   Genes: CNE_RS29235

13. nitric-oxide:ferricytochrome-c oxidoreductase, EC 1.7.2.1
   H2O + nitric oxide + ferricytochrome c ⇌ H(+) + nitrite + ferrocytochrome c  (intracellular)
   Genes: CNE_RS29035 or CNE_RS29070

14. nitrous-oxide:ferricytochrome-c oxidoreductase, EC 1.7.2.5
   H2O + 2 ferricytochrome c + dinitrogen oxide ⇌ 2 H(+) + 2 nitric oxide + 2 ferrocytochrome c  (intracellular)
   Genes: CNE_RS29235

15. ammonia:ferricytochrome-c oxidoreductase, EC 1.7.2.2
   6 H(+) + nitrite + 6 ferrocytochrome c ⇌ NH4(+) + 2 H2O + 6 ferricytochrome c  (intracellular)
   Genes: CNE_RS21645 or nirD or nirB

16. Nitrite reductase (NAD(P)H), EC 1.7.1.4
   5 H(+) + nitrite + 3 NADPH ⇌ NH4(+) + 2 H2O + 3 NADP(+)  (intracellular)
   Genes: CNE_RS21645 or nirD or nirB or MetaCyc_GH0Z_4418_MONOMER or MetaCyc_GH0Z_4419_MONOMER or MetaCyc_GH0Z_4420_MONOMER

17. nitrite:NADP+ oxidoreductase, EC 1.7.1.1, 1.7.1.2, 1.7.1.3
   H(+) + nitrate + NADPH ⇌ nitrite + H2O + NADP(+)  (intracellular)
   Genes: CNE_RS21640 or CNE_RS21910 or napA or CNE_RS28975 or narH or narJ or narI

18. nitrous-oxide:NADP+ oxidoreductase, EC 1.7.1.14, 1.7.2.5
   H2O + NADP(+) + dinitrogen oxide ⇌ H(+) + 2 nitric oxide + NADPH  (intracellular)
   Genes: CNE_RS29235

19. nitric-oxide:oxidized azurin oxidoreductase, EC 1.7.2.1
   H2O + nitric oxide + an oxidized azurin ⇌ H(+) + nitrite + a reduced azurin  (intracellular)
   Genes: CNE_RS29035 or CNE_RS29070

20. nitrite:acceptor oxidoreductase, EC 1.7.99.4
   nitrite + H2O + an oxidized electron acceptor ⇌ nitrate + AH2  (intracellular)
   Genes: CNE_RS21640 or CNE_RS21910 or napA or CNE_RS28975 or narH or narJ or narI or MetaCyc_GH0Z_4417_MONOMER or MetaCyc_GH0Z_4474_MONOMER or MetaCyc_GH0Z_5916_MONOMER or MetaCyc_GH0Z_5917_MONOMER or MetaCyc_GH0Z_5919_MONOMER

21. ethylnitronate:oxygen 2-oxidoreductase (nitrite-forming), EC 1.13.12.16
   H(+) + nitrite + H2O + flavin mononucleotide + acetaldehyde ⇌ FMNH2 + nitroethane + dioxygen  (intracellular)
   Genes: CNE_RS01515 or CNE_RS07280 or CNE_RS19170 or CNE_RS21545 or CNE_RS26395 or CNE_RS29275 or CNE_RS34150

22. R09808, EC 1.7.1.14
   dinitrogen oxide + dinitrogen ⇌ hydrogen azide + nitric oxide  (intracellular)
   Genes: CNE_RS29235

23. R09809, EC 1.7.1.14
   H2O + dinitrogen oxide ⇌ NH4(+) + nitric oxide  (intracellular)
   Genes: CNE_RS29235

24. Nitrile aminohydrolase, EC 3.5.5.1, 3.5.5.2, 3.5.5.5, 3.5.5.7
   2 H2O + a nitrile ⇌ NH4(+) + fatty acid anion  (intracellular)
   Genes: MetaCyc_GH0Z_6778_MONOMER or MetaCyc_GH0Z_1068_MONOMER or MetaCyc_GH0Z_5765_MONOMER or MetaCyc_GH0Z_6783_MONOMER or MetaCyc_GH0Z_6787_MONOMER or MetaCyc_GH0Z_1926_MONOMER

25. Formamide amidohydrolase, EC 3.5.1.49
   formamide + H2O ⇌ NH4(+) + formate  (intracellular)
   Genes: MetaCyc_GH0Z_4128_MONOMER or MetaCyc_GH0Z_4131_MONOMER

26. carbamate hydro-lyase, EC 3.5.1.110, 4.2.1.104
   2 H(+) + carbamate ⇌ CO(2) + NH4(+)  (intracellular)

27. carbonate hydro-lyase (carbon-dioxide-forming), EC 1.6.5.4, 4.2.1.1
   H(+) + bicarbonate ⇌ CO(2) + H2O  (intracellular)
   Genes: can or CNE_RS29000 or CNE_RS29550 or MetaCyc_GH0Z_1138_MONOMER or MetaCyc_GH0Z_160_MONOMER or MetaCyc_GH0Z_5921_MONOMER or MetaCyc_GH0Z_6034_MONOMER

28. Cyanate C-N-lyase, EC 4.2.1.104
   H(+) + CO(2) + carbamate ⇌ H(+) + isocyanic acid + bicarbonate  (intracellular)
   Genes: cynS

Subsystem: Nitrogen metabolism